One subsystem of S. cerevisiae iND750 (Midnighter/pyorganism), a genome-scale metabolic model of Saccharomyces cerevisiae S288C: 35 reactions and 3 genes.

1. acetyl-CoA C-acetyltransferase (octanoyl-CoA), peroxisomal, EC 2.3.1.16
   3-Oxodecanoyl-CoA + Coenzyme A -> Acetyl-CoA + Octanoyl-CoA (n-C8:0CoA)  (peroxisome)
   Genes: POT1

2. fatty acid oxidation (octanoyl-CoA), peroxisomal
   3 Coenzyme A + 3 H2O + 3 Nicotinamide adenine dinucleotide + 3 O2 + Octanoyl-CoA (n-C8:0CoA) -> 4 Acetyl-CoA + 3 H+ + 3 Hydrogen peroxide + 3 Nicotinamide adenine dinucleotide - reduced  (peroxisome)

3. acetyl-CoA C-acyltransferase (decanoyl-CoA), peroxisomal, EC 2.3.1.16
   3-Oxododecanoyl-CoA + Coenzyme A -> Acetyl-CoA + Decanoyl-CoA (n-C10:0CoA)  (peroxisome)
   Genes: POT1

4. acyl-CoA oxidase (decanoyl-CoA), peroxisomal, EC 1.3.3.6
   Decanoyl-CoA (n-C10:0CoA) + O2 -> trans-Dec-2-enoyl-CoA + Hydrogen peroxide  (peroxisome)
   Genes: POX1

5. _3-hydroxyacyl-CoA dehydratase (3-hydroxydecanoyl-CoA), peroxisomal, EC 4.2.1.17
   (S)-3-Hydroxydecanoyl-CoA <-> trans-Dec-2-enoyl-CoA + H2O  (peroxisome)
   Genes: FOX2

6. acetyl-CoA C-acetyltransferase (dodecanoyl), peroxisomal, EC 2.3.1.16
   3-Oxotetradecanoyl-CoA + Coenzyme A -> Acetyl-CoA + Dodecanoyl-CoA (n-C12:0CoA)  (peroxisome)
   Genes: POT1

7. acyl-CoA oxidase (dodecanoyl-CoA), peroxisomal, EC 1.3.3.6
   Dodecanoyl-CoA (n-C12:0CoA) + O2 -> trans-Dodec-2-enoyl-CoA + Hydrogen peroxide  (peroxisome)
   Genes: POX1

8. _3-hydroxyacyl-CoA dehydratase (3-hydroxydodecanoyl-CoA), peroxisomal, EC 4.2.1.17
   (S)-3-Hydroxydodecanoyl-CoA <-> trans-Dodec-2-enoyl-CoA + H2O  (peroxisome)
   Genes: FOX2

9. acetyl-CoA acyltransferase (tetradecanoyl-CoA), peroxisomal, EC 2.3.1.16
   3-Oxohexadecanoyl-CoA + Coenzyme A -> Acetyl-CoA + Tetradecanoyl-CoA (n-C14:0CoA)  (peroxisome)
   Genes: POT1

10. acyl-CpA oxidase (tetradecanoyl-CoA), peroxisomal, EC 1.3.3.6
   O2 + Tetradecanoyl-CoA (n-C14:0CoA) -> Hydrogen peroxide + trans-Tetradec-2-enoyl-CoA  (peroxisome)
   Genes: POX1

11. _3-hydroxyacyl-CoA dehydratase (3-hydroxytetradecanoyl-CoA), peroxisomal, EC 4.2.1.17
   (S)-3-Hydroxytetradecanoyl-CoA <-> H2O + trans-Tetradec-2-enoyl-CoA  (peroxisome)
   Genes: FOX2

12. acetyl-CoA acyltransferase (hexadecanoyl-CoA), peroxisomal, EC 2.3.1.16
   3-Oxooctadecanoyl-CoA + Coenzyme A -> Acetyl-CoA + Palmitoyl-CoA (n-C16:0CoA)  (peroxisome)
   Genes: POT1

13. acyl-CoA oxidase (hexadecanoyl-CoA), peroxisomal, EC 1.3.3.6
   O2 + Palmitoyl-CoA (n-C16:0CoA) -> Hydrogen peroxide + trans-Hexadec-2-enoyl-CoA  (peroxisome)
   Genes: POX1

14. _3-hydroxyacyl-CoA dehydratase (3-hydroxyhexadecanoyl-CoA), peroxisomal, EC 4.2.1.17
   (S)-3-Hydroxyhexadecanoyl-CoA <-> H2O + trans-Hexadec-2-enoyl-CoA  (peroxisome)
   Genes: FOX2

15. acyl-CoA oxidase (hexacanoyl-CoA), peroxisomal, EC 1.3.3.6
   Hexacosanoyl-CoA (n-C26:0CoA) + O2 -> Hydrogen peroxide + trans-Hexacos-2-enoyl-CoA  (peroxisome)
   Genes: POX1

16. _3-hydroxyacyl-CoA dehydratase (3-hydroxyhexacosyl-CoA), peroxisomal, EC 4.2.1.17
   H2O + trans-Hexacos-2-enoyl-CoA <-> (S)-3-Hydroxyhexacosyl-CoA  (peroxisome)
   Genes: FOX2

17. _3-hydroxyacyl-CoA dehydrogenase (3-oxohexacosyl-CoA), peroxisomal, EC 1.1.1.35
   (S)-3-Hydroxyhexacosyl-CoA + Nicotinamide adenine dinucleotide <-> 3-Oxohexacosyl-CoA + H+ + Nicotinamide adenine dinucleotide - reduced  (peroxisome)
   Genes: FOX2

18. acetyl-CoA acyltransferase (tetracosanoyl-CoA), peroxisomal, EC 2.3.1.16
   3-Oxohexacosyl-CoA + Coenzyme A -> Acetyl-CoA + tetracosanoyl-CoA (n-C24:0CoA)  (peroxisome)
   Genes: POT1

19. fatty acid oxidation (tetradecansoyl-CoA), peroxisomal
   3 Coenzyme A + 3 H2O + 3 Nicotinamide adenine dinucleotide + 3 O2 + tetracosanoyl-CoA (n-C24:0CoA) -> 3 Acetyl-CoA + 3 H+ + 3 Hydrogen peroxide + 3 Nicotinamide adenine dinucleotide - reduced + Stearoyl-CoA (n-C18:0CoA)  (peroxisome)

20. acyl-CoA oxidase (octadecanoyl-CoA), peroxisomal, EC 1.3.3.6
   O2 + Stearoyl-CoA (n-C18:0CoA) -> Hydrogen peroxide + trans-Octadec-2-enoyl-CoA  (peroxisome)
   Genes: POX1

21. _3-hydroxyacyl-CoA dehydratase (3-hydroxyoctadecanoyl-CoA), peroxisomal, EC 4.2.1.17
   (S)-3-Hydroxyoctadecanoyl-CoA <-> H2O + trans-Octadec-2-enoyl-CoA  (peroxisome)
   Genes: FOX2

22. fatty acid oxidation
   6 Coenzyme A + 6 H2O + 6 Nicotinamide adenine dinucleotide + Nicotinamide adenine dinucleotide phosphate - reduced + 6 O2 + Tetradecenoyl-CoA (n-C14:1CoA) -> 7 Acetyl-CoA + 5 H+ + 6 Hydrogen peroxide + 6 Nicotinamide adenine dinucleotide - reduced + Nicotinamide adenine dinucleotide phosphate  (peroxisome)

23. Fatty acid oxidation
   6 Coenzyme A + 6 H2O + 6 Nicotinamide adenine dinucleotide + 5 O2 + Tetradecenoyl-CoA (n-C14:1CoA) -> 7 Acetyl-CoA + 6 H+ + 5 Hydrogen peroxide + 6 Nicotinamide adenine dinucleotide - reduced  (peroxisome)

24. Fatty acid oxidation
   7 Coenzyme A + 7 H2O + Hexadecenoyl-CoA (n-C16:1CoA) + 7 Nicotinamide adenine dinucleotide + Nicotinamide adenine dinucleotide phosphate - reduced + 7 O2 -> 8 Acetyl-CoA + 6 H+ + 7 Hydrogen peroxide + 7 Nicotinamide adenine dinucleotide - reduced + Nicotinamide adenine dinucleotide phosphate  (peroxisome)

25. Fatty acid oxidation
   7 Coenzyme A + 7 H2O + Hexadecenoyl-CoA (n-C16:1CoA) + 7 Nicotinamide adenine dinucleotide + 6 O2 -> 8 Acetyl-CoA + 7 H+ + 6 Hydrogen peroxide + 7 Nicotinamide adenine dinucleotide - reduced  (peroxisome)

26. Fatty acid oxidation
   8 Coenzyme A + 8 H2O + 8 Nicotinamide adenine dinucleotide + Nicotinamide adenine dinucleotide phosphate - reduced + 8 O2 + Octadecenoyl-CoA (n-C18:1CoA) -> 9 Acetyl-CoA + 7 H+ + 8 Hydrogen peroxide + 8 Nicotinamide adenine dinucleotide - reduced + Nicotinamide adenine dinucleotide phosphate  (peroxisome)

27. Fatty acid oxidation
   8 Coenzyme A + 8 H2O + 8 Nicotinamide adenine dinucleotide + 7 O2 + Octadecenoyl-CoA (n-C18:1CoA) -> 9 Acetyl-CoA + 8 H+ + 7 Hydrogen peroxide + 8 Nicotinamide adenine dinucleotide - reduced  (peroxisome)

28. Fatty acid oxidation
   8 Coenzyme A + 8 H2O + 8 Nicotinamide adenine dinucleotide + 2 Nicotinamide adenine dinucleotide phosphate - reduced + 8 O2 + Octadecynoyl-CoA (n-C18:2CoA) -> 9 Acetyl-CoA + 6 H+ + 8 Hydrogen peroxide + 8 Nicotinamide adenine dinucleotide - reduced + 2 Nicotinamide adenine dinucleotide phosphate  (peroxisome)

29. Fatty acid oxidation
   8 Coenzyme A + 8 H2O + 8 Nicotinamide adenine dinucleotide + Nicotinamide adenine dinucleotide phosphate - reduced + 7 O2 + Octadecynoyl-CoA (n-C18:2CoA) -> 9 Acetyl-CoA + 7 H+ + 7 Hydrogen peroxide + 8 Nicotinamide adenine dinucleotide - reduced + Nicotinamide adenine dinucleotide phosphate  (peroxisome)

30. Fatty acid oxidation
   8 Coenzyme A + 8 H2O + 8 Nicotinamide adenine dinucleotide + 6 O2 + Octadecynoyl-CoA (n-C18:2CoA) -> 9 Acetyl-CoA + 8 H+ + 6 Hydrogen peroxide + 8 Nicotinamide adenine dinucleotide - reduced  (peroxisome)

31. _3-hydroxyacyl-CoA dehydrogenase (3-oxodecanoyl-CoA), peroxisomal, EC 1.1.1.35
   3-Oxodecanoyl-CoA + H+ + Nicotinamide adenine dinucleotide - reduced <-> (S)-3-Hydroxydecanoyl-CoA + Nicotinamide adenine dinucleotide  (peroxisome)
   Genes: FOX2

32. _3-hydroxyacyl-CoA dehydrogenase (3-oxodecanoyl-CoA), peroxisomal, EC 1.1.1.35
   3-Oxododecanoyl-CoA + H+ + Nicotinamide adenine dinucleotide - reduced <-> (S)-3-Hydroxydodecanoyl-CoA + Nicotinamide adenine dinucleotide  (peroxisome)
   Genes: FOX2

33. _3-Hydroxyacyl-CoA dehydrogenase (3-oxotetradecanoyl-CoA), peroxisomal, EC 1.1.1.35
   3-Oxotetradecanoyl-CoA + H+ + Nicotinamide adenine dinucleotide - reduced <-> (S)-3-Hydroxytetradecanoyl-CoA + Nicotinamide adenine dinucleotide  (peroxisome)
   Genes: FOX2

34. _3-hydroxyacyl-CoA dehydrogenase (3-oxohexadecanoyl-CoA), peroxisomal, EC 1.1.1.35
   3-Oxohexadecanoyl-CoA + H+ + Nicotinamide adenine dinucleotide - reduced <-> (S)-3-Hydroxyhexadecanoyl-CoA + Nicotinamide adenine dinucleotide  (peroxisome)
   Genes: FOX2

35. _3-hydroxyacyl-CoA dehydrogenase (3-oxooctadecanoyl-CoA), peroxisomal, EC 1.1.1.35
   3-Oxooctadecanoyl-CoA + H+ + Nicotinamide adenine dinucleotide - reduced <-> (S)-3-Hydroxyoctadecanoyl-CoA + Nicotinamide adenine dinucleotide  (peroxisome)
   Genes: FOX2

Subsystem: Fatty Acid Degradation